Thiamine metabolism in Acidaminococcus sp D21
Subsystem of AGORA2 Acidaminococcus sp D21, a genome-scale metabolic model of Acidaminococcus sp D21, version 2.01. It holds 10 reactions and 13 genes.

1. 4-amino-5-hydroxymethyl-2-methylpyrimidine synthetase (AHMMPS)
   5-amino-1-(5-phospho-D-ribosyl)imidazole + H2O -> 4-Amino-5-hydroxymethyl-2-methylpyrimidine + glycolaldehyde + 0.5 O2 + phosphate  (cytosol)
   Genes: 563191.3.peg.665

2. hydroxymethylpyrimidine kinase (ATP) (HMPK1), EC 2.7.1.49
   4-Amino-5-hydroxymethyl-2-methylpyrimidine + ATP -> 4-Amino-2-methyl-5-phosphomethylpyrimidine + ADP + H+  (cytosol)
   Genes: 563191.3.peg.1627

3. phosphomethylpyrimidine kinase (PMPK), EC 2.7.4.7
   4-Amino-2-methyl-5-phosphomethylpyrimidine + ATP -> 2-Methyl-4-amino-5-hydroxymethylpyrimidine diphosphate + ADP  (cytosol)
   Genes: 563191.3.1627_18.peg

4. thiamine-phosphate diphosphorylase (TMPPP), EC 2.5.1.3
   2-Methyl-4-amino-5-hydroxymethylpyrimidine diphosphate + 4-Methyl-5-(2-phosphoethyl)-thiazole + H+ -> Diphosphate + Thiamin monophosphate  (cytosol)
   Genes: 563191.3.peg.1629

5. Thiamine-phosphate diphosphorylase (TMPPP_1)
   2-Methyl-4-amino-5-hydroxymethylpyrimidine diphosphate + 4-Methyl-5-[2-(phosphonooxy)ethyl]-1,3-thiazole-2-carboxylate + 2 H+ <-> CO2 + Diphosphate + Thiamin monophosphate  (cytosol)
   Genes: 563191.3.1629_5.peg

6. 4-amino-2-methyl-5-phosphomethylpyrimidine synthetase (AMPMS2)
   5-amino-1-(5-phospho-D-ribosyl)imidazole + H2O + NAD+ -> 4-Amino-2-methyl-5-phosphomethylpyrimidine + 2 Formate + 3 H+ + NADH  (cytosol)
   Genes: 563191.3.peg.665

7. 4-amino-2-methyl-5-phosphomethylpyrimidine synthetase (AMPMS3)
   5-amino-1-(5-phospho-D-ribosyl)imidazole + S-Adenosyl-L-methionine -> 4-Amino-2-methyl-5-phosphomethylpyrimidine + carbon monoxide + 5-Deoxyadenosine + Formate + 2 H+ + L-methionine  (cytosol)
   Genes: 563191.3.665_16.peg

8. Thiazole synthase (DXYTST)
   1-deoxy-D-xylulose 5-phosphate + Iminoglycine + Thiocarboxy-[ThiS protein] <-> 2-[(2R,5Z)-2-Carboxy-4-methylthiazol-5(2H)-ylidene]ethyl phosphate + 2 H2O + H+ + [ThiS protein]  (cytosol)
   Genes: 563191.3.461.peg

9. hydroxyethylthiazole kinase (HETZK), EC 2.7.1.50
   4-Methyl-5-(2-hydroxyethyl)-thiazole + ATP -> 4-Methyl-5-(2-phosphoethyl)-thiazole + ADP + H+  (cytosol)
   Genes: 563191.3.peg.1628

10. thiazole phosphate synthesis (THZPSN)
   ATP + L-cysteine + 1-deoxy-D-xylulose 5-phosphate + L-tyrosine -> 4-Hydroxy-benzyl alcohol + 4-Methyl-5-(2-phosphoethyl)-thiazole + L-alanine + AMP + CO2 + H2O + H+ + Diphosphate  (cytosol)
   Genes: 563191.3.peg.1340 and 563191.3.peg.1907 and 563191.3.peg.460 and 563191.3.peg.461 and 563191.3.peg.462

Genes: 563191.3.peg.665, 563191.3.665_16.peg, 563191.3.461.peg, 563191.3.peg.1628, 563191.3.peg.1627, 563191.3.1627_18.peg, 563191.3.peg.1340, 563191.3.peg.1907, 563191.3.peg.460, 563191.3.peg.461, 563191.3.peg.462, 563191.3.peg.1629, 563191.3.1629_5.peg